A KEGG organism pathway
Organism: Salmonella enterica subsp. enterica serovar Paratyphi A ATCC9150 (Prokaryotes > Bacteria > Enterobacteria > Salmonella)
The steps and any description are KEGG's general ones. This genome's genes are matched to them by orthology.

Reactions:
  3-[(3aS,4S,5R,7aS)-5-Hydroxy-7a-methyl-1-oxooctahydro-1H-inden-4-yl]-3-oxopropanoyl-CoA => Acetyl-CoA + (3aS,4S,5R,7aS)-5-Hydroxy-7a-methyl-1-oxooctahydro-1H-indene-4-carboxyl-CoA. 3-[(3aS,4S,5R,7aS)-5-Hydroxy-7a-methyl-1-oxooctahydro-1H-inden-4-yl]-3-oxopropanoyl-CoA + CoA <=> (3aS,4S,5R,7aS)-5-Hydroxy-7a-methyl-1-oxooctahydro-1H-indene-4-carboxyl-CoA + Acetyl-CoA (R13479, EC 2.3.1.16). Catalysed by acetyl-CoA acyltransferase: yfcY (SPA0475), fadA (SPA3822).
  9-Carboxy-6-methyl-3,7-dioxononanoyl-CoA => Acetyl-CoA + 7-Carboxy-4-methyl-5-oxoheptanoyl-CoA. 9-Carboxy-6-methyl-3,7-dioxononanoyl-CoA + CoA <=> 7-Carboxy-4-methyl-5-oxoheptanoyl-CoA + Acetyl-CoA (R13483, EC 2.3.1.16). Catalysed by acetyl-CoA acyltransferase: yfcY, fadA.
  3,24-Dioxocholest-4-en-26-oyl-CoA => Propanoyl-CoA + 3-Oxochol-4-en-24-oyl-CoA. 3,24-Dioxocholest-4-en-26-oyl-CoA + CoA <=> 3-Oxochol-4-en-24-oyl-CoA + Propanoyl-CoA (R13467, EC 2.3.1.16). Catalysed by acetyl-CoA acyltransferase: yfcY, fadA.
  3,22-Dioxochol-4-en-24-oyl-CoA => Acetyl-CoA + 3-Oxopregnene-20-carboxyl-CoA. 3,22-Dioxochol-4-en-24-oyl-CoA + CoA <=> 3-Oxopregnene-20-carboxyl-CoA + Acetyl-CoA (R13471, EC 2.3.1.16). Catalysed by acetyl-CoA acyltransferase: yfcY, fadA.

This pathway is Steroid degradation - Salmonella enterica subsp. enterica serovar Paratyphi A ATCC9150.
KEGG pathway spt00984
Class: Metabolism > Xenobiotics biodegradation and metabolism
